One subsystem of The Consensus Genome-Scale Metabolic Model of Yeast (SystemsBioinformatics/pub-data), a genome-scale metabolic model of Saccharomyces cerevisiae S288C: 8 reactions and 4 genes.

1. 4-hydroxy-L-threonine synthase, EC 4.2.3.1
   4-(phosphonooxy)-L-threonine + H2O → 4-hydroxy-L-threonine + phosphate  (cytoplasm)
   Genes: THR4 [YCR053W]

2. phosphoserine transaminase, EC 2.6.1.52
   3-phospho-hydroxypyruvate + L-glutamate → 2-oxoglutarate + 3-phospho-serine  (cytoplasm)
   Genes: SER1 [YOR184W]

3. pyridoxamine 5'-phosphate oxidase, EC 1.4.3.5
   H2O + oxygen + pyridoxamine 5'-phosphate → ammonium + hydrogen peroxide + pyridoxal 5'-phosphate  (cytoplasm)
   Genes: PDX3 [YBR035C]

4. pyridoxine 5'-phosphate oxidase, EC 1.4.3.5
   oxygen + pyridoxine 5'-phosphate ⇌ hydrogen peroxide + pyridoxal 5'-phosphate  (cytoplasm)
   Genes: PDX3 [YBR035C]

5. pyridoxine oxidase, EC 1.4.3.5
   oxygen + pyridoxine → hydrogen peroxide + pyridoxal  (cytoplasm)
   Genes: PDX3 [YBR035C]

6. pyridoxal oxidase, EC 1.4.3.5
   ammonium + 2 H2O + 0.5 oxygen + pyridoxal → 2 hydrogen peroxide + pyridoxamine  (cytoplasm)
   Genes: PDX3 [YBR035C]

7. threonine synthase, EC 4.2.3.1
   H2O + O-phospho-L-homoserine → L-threonine + phosphate  (cytoplasm)
   Genes: THR4 [YCR053W]

8. pyridoxine kinase, EC 2.7.1.35
   ATP + pyridoxine → ADP + H+ + pyridoxine 5'-phosphate  (cytoplasm)
   Genes: BUD16 [YEL029C]

Genes: THR4, SER1, PDX3, BUD16

Subsystem: Vitamin B6 metabolism